Vitamin B6 metabolism in Fusobacterium varium ATCC 27725
Subsystem of 469618.10 (emmamglass/Bacterial_Pathogens_GENRE_Database), a genome-scale metabolic model of Fusobacterium varium ATCC 27725. It holds 12 reactions and 7 genes.
The model file names no subsystems; reactions are grouped by the subsystem or pathway that their identifiers have in BiGG, VMH, KEGG or MetaCyc, so a group may be only a fragment of its pathway.
Gene identifiers with a prefix, such as fva:FV113G1_16220, appear to be sequence matches in KEGG and can belong to other species.

reaction | equation | compartment | EC | gene rule | PMID
O-Phospho-4-hydroxy-L-threonine phospho-lyase (adding water) | 4-(Phosphonooxy)-threonine + H2O -> 4-Hydroxy-L-threonine + Phosphate | cytosol | 4.2.3.1 | fva:FV113G1_16220 | -
2.7.1.35 (Plastidal) | Pyridoxol + ATP <-> Pyridoxine phosphate + ADP + H+ | cytosol | 2.7.1.-, 2.7.1.35 | fva:FV113G1_09930 | -
1.4.3.5 (Plastidal) | O2 + Pyridoxine phosphate -> Pyridoxal phosphate + H2O2 | cytosol | 1.4.3.5 | geb:GM18_3286 | -
Rxnbwi-11.D | Pyridoxal + ATP <-> Pyridoxal phosphate + ADP + H+ | cytosol | 2.7.1.35 | fva:FV113G1_09930 | -
R07456 | Pyridoxal phosphate + L-Glutamate -> L-Glutamine + Glyceraldehyde3-phosphate + D-Ribulose5-phosphate | cytosol | - | fva:FV113G1_26320 or fva:FV113G1_26330 or fac:FACI_IFERC01G1745 | -
2.7.1.35 (Plastidal) | PM + ATP <-> Pyridoxamine phosphate + ADP + H+ | cytosol | 2.7.1.35 | fva:FV113G1_09930 | -
1.4.3.5 (Plastidal) | H2O + O2 + Pyridoxamine phosphate -> NH3 + Pyridoxal phosphate + H2O2 | cytosol | 1.4.3.5 | geb:GM18_3286 | -
Pyridoxine:oxygen oxidoreductase (deaminating) | O2 + Pyridoxol -> H2O2 + Pyridoxal | cytosol | 1.1.3.12, 1.4.3.5 | geb:GM18_3286 | -
Pyridoxine:NADP+ 4-oxidoreductase | Pyridoxol + NADP <-> NADPH + H+ + Pyridoxal | cytosol | 1.1.1.65 | - | -
Pyridoxamine:oxygen oxidoreductase (deaminating) | PM + H2O + O2 -> NH3 + H2O2 + Pyridoxal | cytosol | 1.4.3.5 | geb:GM18_3286 | -
NAD-dependent threonine 4-phosphate dehydrogenase | NAD + 4-(Phosphonooxy)-threonine <-> 2-Amino-3-oxo-4-phosphonooxybutyrate + NADH + H+ | cytosol | 1.1.1.262 | rhk:Kim5_PC00514 | -
rxn05116 | H+ + 2-Amino-3-oxo-4-phosphonooxybutyrate -> 3-Amino-2-oxopropyl phosphate + CO2 | cytosol | - | rhk:Kim5_PC00514 | -